One subsystem of m9-EX_fru_e10.0Context_Model (extrevaro/e-merlin), a genome-scale metabolic model of Escherichia coli str. K-12 substr. MG1655: 5 reactions and 3 genes.
The model file names no subsystems; reactions are grouped by the subsystem or pathway that their identifiers have in BiGG, VMH, KEGG or MetaCyc, so a group may be only a fragment of its pathway.

- ATP C10H12N5O13P3 + Formate + 5,6,7,8-Tetrahydrofolate => 10-Formyltetrahydrofolate + ADP C10H12N5O10P2 + Phosphate in the cytosol. Formate-tetrahydrofolate ligase (EC 6.3.4.3), no gene assigned.
- H2O + 5,10-Methenyltetrahydrofolate <=> 10-Formyltetrahydrofolate + H+ in the cytosol. Methenyltetrahydrofolate cyclohydrolase (EC 1.5.1.15, 3.5.4.9), encoded by folD [b0529].
- Glycolaldehyde + H2O + Nicotinamide adenine dinucleotide => Glycolate C2H3O3 + 2 H+ + Nicotinamide adenine dinucleotide - reduced in the cytosol. Glycolaldehyde dehydrogenase (EC 1.2.1.21), encoded by aldA [b1415].
- 5,10-Methylenetetrahydrofolate + Nicotinamide adenine dinucleotide phosphate <=> 5,10-Methenyltetrahydrofolate + Nicotinamide adenine dinucleotide phosphate - reduced in the cytosol. Methylenetetrahydrofolate dehydrogenase (NADP) (EC 1.5.1.5), encoded by folD [b0529].
- 2 H+ + 5,10-Methylenetetrahydrofolate + Nicotinamide adenine dinucleotide - reduced => 5-Methyltetrahydrofolate + Nicotinamide adenine dinucleotide in the cytosol. 5,10-methylenetetrahydrofolate reductase (NADH) (EC 1.5.1.20), encoded by metF [b3941].

Genes: aldA, folD, metF

Subsystem: Folate Metabolism